Gut microbiome atlas model msp_0059: Sphingolipid metabolism
Organism: Barnesiella intestinihominis (metagenomic species pangenome msp_0059)
8 reactions.
The model file names no subsystems; reactions are grouped by the subsystem or pathway that their identifiers have in BiGG, VMH, KEGG or MetaCyc, so a group may be only a fragment of its pathway.

1. beta-D-Galactosyl-1,4-beta-D-glucosylceramide galactohydrolase (rxn02409), EC 3.2.1.23
   H2O + LacCer => beta D-Galactose + Glucocerebroside  (cytosol)

2. D-Glucosyl-N-acylsphingosine glucohydrolase (rxn01089), EC 3.2.1.45
   H2O + Glucocerebroside => D-Glucose + Ceramide  (cytosol)

3. Acylneuraminyl hydrolase (rxn02821), EC 3.2.1.18
   H2O + GM4 => Neu5Ac + Cerebroside  (cytosol)

4. D-Galactosyl-N-acylsphingosine galactohydrolase (rxn01091), EC 3.2.1.46
   H2O + Cerebroside => Galactose + Ceramide  (cytosol)

5. D-galactosyl-N-acylsphingosine galactohydrolase (rxn02582), EC 3.2.1.46
   H2O + Cerebroside => Ceramide + beta D-Galactose  (cytosol)

6. Sulfatide sulfohydrolase (rxn06798), EC 3.1.6.1, 3.1.6.8
   H2O + Sulfatide => Sulfate + H+ + Cerebroside  (cytosol)

7. beta-D-Galactosyl-1,4-beta-D-glucosylceramide galactohydrolase (rxn11567), EC 3.2.1.23
   H2O + LacCer => Galactose + Glucocerebroside  (cytosol)

8. Digalactosylceramide galactohydrolase (rxn11587), EC 3.2.1.22
   H2O + Digalactosylceramide => Galactose + Cerebroside  (cytosol)